Pyrimidine synthesis in Cutibacterium acnes HL087PA2
Subsystem of AGORA2 Cutibacterium acnes HL087PA2, a genome-scale metabolic model of Cutibacterium acnes HL087PA2, version 2.01. It holds 10 reactions and 12 genes.

1. Carbamoyl-Phosphate Synthase (Glutamine-Hydrolysing) (CBPS), EC 6.3.5.5
   2 ATP + L-glutamine + H2O + Bicarbonate => 2 ADP + Carbamoyl phosphate + L-glutamate + 2 H+ + phosphate  (cytosol)
   Genes: 765082.3.1238_4.peg or 765082.3.1239_1.peg
   Rhea 18636; KEGG R00575; MetaNetX MNXR96485

2. aspartate carbamoyltransferase (ASPCT), EC 2.1.3.2
   L-aspartate + Carbamoyl phosphate => N-Carbamoyl-L-aspartate + H+ + phosphate  (cytosol)
   Genes: 765082.3.1236_5.peg
   Rhea 20016; KEGG R01397; MetaNetX MNXR96080

3. Dihydroorotase (DHORTS), EC 3.5.2.3
   (S)-dihydroorotate + H2O <=> N-Carbamoyl-L-aspartate + H+  (cytosol)
   Genes: 765082.3.1237_6.peg
   Rhea 24299; KEGG R01993; MetaNetX MNXR97428

4. CTP Synthase (Glutamine) (CTPS2), EC 6.3.4.2
   ATP + L-glutamine + H2O + UTP => ADP + CTP + L-glutamate + 2 H+ + phosphate  (cytosol)
   Genes: 765082.3.1656_19.peg
   Rhea 26429; KEGG R00573; MetaNetX MNXR96945

5. Orotidine-5-phosphate pyrophosphate phosphoribosyltransferase (OROTPT), EC 2.4.2.10
   Orotate + 5-Phospho-alpha-D-ribose 1-diphosphate => Orotidine 5-phosphate + Diphosphate  (cytosol)
   Genes: 765082.3.1243_13.peg
   MetaNetX MNXR69599

6. Orotidine-5-Phosphate Decarboxylase (OMPDC), EC 4.1.1.23
   H+ + Orotidine 5-phosphate => CO2 + UMP  (cytosol)
   Genes: 765082.3.1242_14.peg
   Rhea 11599; KEGG R00965; MetaNetX MNXR102190

7. Uridine Kinase (ATP:Uridine) (URIK1), EC 2.7.1.213, 2.7.1.48
   ATP + Uridine => ADP + H+ + UMP  (cytosol)
   Genes: WP_032507657.1
   KEGG R00964; MetaNetX MNXR105162

8. uridine kinase (GTP:Uridine) (URIK2), EC 2.7.1.48
   GTP + Uridine => GDP + H+ + UMP  (cytosol)
   Genes: WP_032507657.1
   KEGG R00968; MetaNetX MNXR105163

9. uridine kinase (ITP:Uridine) (URIK3), EC 2.7.1.48
   ITP(3-) + Uridine => H+ + IDP(3-) + UMP  (cytosol)
   Genes: WP_032507657.1
   KEGG R00970; MetaNetX MNXR105164

10. yUMP synthetase (YUMPS), EC 4.2.1.70
   alpha-D-Ribose 5-phosphate + uracil <=> H2O + Pseudouridine 5-phosphate  (cytosol)
   Genes: (HMPREF9580_RS10690 and HMPREF9580_RS07555) or unknown genes and HMPREF9580_RS03505 and unknown gene and HMPREF9580_RS06435 and unknown gene)
   MetaNetX MNXR70083